Biosynthesis of cofactors - Paenibacillus peoriae (part 2 of 2)
KEGG pathway ppeo01240
Organism: Paenibacillus peoriae (Prokaryotes > Bacteria > Bacilli > Paenibacillus)
Genes are placed on KEGG's reference pathway by orthology. The organism may not use every step.

[Thiamine biosynthesis, prokaryotes, AIR (+ DXP/tyrosine) => TMP/TPP (module M00127, partly present)]
2. Adenylyl-[sulfur-carrier protein] => Thiocarboxy-[sulfur-carrier protein]. [Enzyme]-S-sulfanylcysteine + Adenylyl-[sulfur-carrier protein] + Reduced acceptor <=> AMP + Thiocarboxy-[sulfur-carrier protein] + [Enzyme]-cysteine + Acceptor (R07461, EC 2.8.1.4). Catalysed by tRNA uracil 4-sulfurtransferase: ABE82_16845.
3. New starting compound: L-Tyrosine => Iminoglycine. L-Tyrosine + S-Adenosyl-L-methionine + Reduced acceptor <=> Iminoglycine + 4-Cresol + 5'-Deoxyadenosine + L-Methionine + Acceptor (R10246, EC 4.1.99.19). Catalysed by 2-iminoacetate synthase: ABE82_14670.
4. 1-Deoxy-D-xylulose 5-phosphate + Iminoglycine + Thiocarboxy-[sulfur-carrier protein] => 2-[(2R,5Z)-2-Carboxy-4-methylthiazol-5(2H)-ylidene]ethyl phosphate. 1-Deoxy-D-xylulose 5-phosphate + Iminoglycine + Thiocarboxy-[sulfur-carrier protein] <=> 2-[(2R,5Z)-2-Carboxy-4-methylthiazol-5(2H)-ylidene]ethyl phosphate + Sulfur-carrier protein + 2 H2O (R10247, EC 2.8.1.10). Catalysed by thiazole synthase: ABE82_14045.
5. 2-[(2R,5Z)-2-Carboxy-4-methylthiazol-5(2H)-ylidene]ethyl phosphate <=> 2-(2-Carboxy-4-methylthiazol-5-yl)ethyl phosphate (R09977, EC 5.3.99.10). Catalysed by thiazole tautomerase (transcriptional regulator TenI): ABE82_14060.
6. New starting compound: Aminoimidazole ribotide => 4-Amino-2-methyl-5-(phosphooxymethyl)pyrimidine. Aminoimidazole ribotide + S-Adenosyl-L-methionine <=> 4-Amino-2-methyl-5-(phosphooxymethyl)pyrimidine + 5'-Deoxyadenosine + L-Methionine + Formate + CO (R03472, EC 4.1.99.17). Catalysed by phosphomethylpyrimidine synthase: ABE82_03710.
7. 4-Amino-2-methyl-5-(phosphooxymethyl)pyrimidine => 4-Amino-5-hydroxymethyl-2-methylpyrimidine diphosphate. ATP + 4-Amino-2-methyl-5-(phosphooxymethyl)pyrimidine <=> ADP + 4-Amino-5-hydroxymethyl-2-methylpyrimidine diphosphate (R04509, EC 2.7.4.7). Catalysed by hydroxymethylpyrimidine/phosphomethylpyrimidine kinase: ABE82_19700.
8. 4-Amino-5-hydroxymethyl-2-methylpyrimidine diphosphate + 2-(2-Carboxy-4-methylthiazol-5-yl)ethyl phosphate => Thiamin monophosphate. 4-Amino-5-hydroxymethyl-2-methylpyrimidine diphosphate + 2-(2-Carboxy-4-methylthiazol-5-yl)ethyl phosphate <=> Thiamin monophosphate + Diphosphate + CO2 (R10712, EC 2.5.1.3). Catalysed by thiamine-phosphate pyrophosphorylase: thiE (ABE82_19705).
9. Thiamin monophosphate => Thiamin diphosphate. Reaction R00617. No gene is listed for this step.

[Pimeloyl-ACP biosynthesis, BioC-BioH pathway, malonyl-ACP => pimeloyl-ACP (module M00572, partly present)]
1. Malonyl-[acyl-carrier protein] => Malonyl-[acp] methyl ester. Reaction R09543. No gene is listed for this step.
2. Malonyl-[acp] methyl ester => 3-Ketoglutaryl-[acp] methyl ester. Malonyl-[acp] methyl ester + Malonyl-[acyl-carrier protein] <=> 3-Ketoglutaryl-[acp] methyl ester + CO2 + Acyl-carrier protein (R10115, EC 2.3.1.179). Catalysed by 3-oxoacyl-[acyl-carrier-protein] synthase II: ABE82_00410, ABE82_09285, ABE82_09860.
3. 3-Ketoglutaryl-[acp] methyl ester => 3-Hydroxyglutaryl-[acp] methyl ester. 3-Ketoglutaryl-[acp] methyl ester + NADPH + H+ <=> 3-Hydroxyglutaryl-[acp] methyl ester + NADP+ (R10116, EC 1.1.1.100). Catalysed by 3-oxoacyl-[acyl-carrier protein] reductase: ABE82_09850, ABE82_10480, ABE82_11225, ABE82_12375, ABE82_13790, fabG (ABE82_20565), ABE82_25105, ABE82_25145.
4. 3-Hydroxyglutaryl-[acp] methyl ester => Enoylglutaryl-[acp] methyl ester. 3-Hydroxyglutaryl-[acp] methyl ester <=> Enoylglutaryl-[acp] methyl ester + H2O (R10117, EC 4.2.1.59). Catalysed by 3-hydroxyacyl-[acyl-carrier-protein] dehydratase: ABE82_00415, ABE82_23340.
5. Enoylglutaryl-[acp] methyl ester => Glutaryl-[acp] methyl ester. Enoylglutaryl-[acp] methyl ester + NADPH + H+ <=> Glutaryl-[acp] methyl ester + NADP+ (R10118, EC 1.3.1.10). Catalysed by enoyl-[acyl-carrier protein] reductase I: ABE82_00390.
6. Glutaryl-[acp] methyl ester => 3-Ketopimeloyl-[acp] methyl ester. Glutaryl-[acp] methyl ester + Malonyl-[acyl-carrier protein] <=> 3-Ketopimeloyl-[acp] methyl ester + CO2 + Acyl-carrier protein (R10119, EC 2.3.1.179). Catalysed by 3-oxoacyl-[acyl-carrier-protein] synthase II: ABE82_00410, ABE82_09285, ABE82_09860.
7. 3-Ketopimeloyl-[acp] methyl ester => 3-Hydroxypimeloyl-[acp] methyl ester. 3-Ketopimeloyl-[acp] methyl ester + NADPH + H+ <=> 3-Hydroxypimeloyl-[acp] methyl ester + NADP+ (R10120, EC 1.1.1.100). Catalysed by 3-oxoacyl-[acyl-carrier protein] reductase: ABE82_09850, ABE82_10480, ABE82_11225, ABE82_12375, ABE82_13790, fabG, ABE82_25105, ABE82_25145.
8. 3-Hydroxypimeloyl-[acp] methyl ester => Enoylpimeloyl-[acp] methyl ester. 3-Hydroxypimeloyl-[acp] methyl ester <=> Enoylpimeloyl-[acp] methyl ester + H2O (R10121, EC 4.2.1.59). Catalysed by 3-hydroxyacyl-[acyl-carrier-protein] dehydratase: ABE82_00415, ABE82_23340.
9. Enoylpimeloyl-[acp] methyl ester => Pimeloyl-[acyl-carrier protein] methyl ester. Enoylpimeloyl-[acp] methyl ester + NADPH + H+ <=> Pimeloyl-[acyl-carrier protein] methyl ester + NADP+ (R10122, EC 1.3.1.10). Catalysed by enoyl-[acyl-carrier protein] reductase I: ABE82_00390.
10. Pimeloyl-[acyl-carrier protein] methyl ester => Pimeloyl-[acyl-carrier protein]. Reaction R09725. No gene is listed for this step.

[De novo pyrimidine biosynthesis, glutamine (+ PRPP) => UMP (module M00051, partly present)]
1. L-Glutamine => Carbamoyl phosphate. 2 ATP + L-Glutamine + HCO3- + H2O <=> 2 ADP + Orthophosphate + L-Glutamate + Carbamoyl phosphate (R00575, EC 6.3.5.5). Catalysed by carbamoyl-phosphate synthase large subunit: ABE82_16585; carbamoyl-phosphate synthase small subunit: ABE82_16590.
2. Carbamoyl phosphate => N-Carbamoyl-L-aspartate. Carbamoyl phosphate + L-Aspartate <=> Orthophosphate + N-Carbamoyl-L-aspartate (R01397, EC 2.1.3.2). Catalysed by aspartate carbamoyltransferase catalytic subunit: ABE82_16600.
3. N-Carbamoyl-L-aspartate => (S)-Dihydroorotate. (S)-Dihydroorotate + H2O <=> N-Carbamoyl-L-aspartate (R01993, EC 3.5.2.3). Catalysed by dihydroorotase: ABE82_16595.
4. (S)-Dihydroorotate => Orotate. (S)-Dihydroorotate + Quinone <=> Orotate + Hydroquinone (R01868, EC 1.3.5.2). Catalysed by dihydroorotate dehydrogenase: ABE82_09155. Alternatively: (S)-Dihydroorotate + NAD+ <=> Orotate + H+ + NADH (R01869, EC 1.3.1.14). Catalysed by dihydroorotate dehydrogenase electron transfer subunit: ABE82_25085; dihydroorotate dehydrogenase (NAD+) catalytic subunit: ABE82_25080.
5. Orotate + 5-Phospho-alpha-D-ribose 1-diphosphate => Orotidine 5'-phosphate. Orotidine 5'-phosphate + Diphosphate <=> Orotate + 5-Phospho-alpha-D-ribose 1-diphosphate (R01870, EC 2.4.2.10). Catalysed by orotate phosphoribosyltransferase: ABE82_16575.
6. Orotidine 5'-phosphate => UMP. Orotidine 5'-phosphate <=> UMP + CO2 (R00965, EC 4.1.1.23). Catalysed by orotidine-5'-phosphate decarboxylase: ABE82_16580.

[Cobalamin biosynthesis, aerobic, uroporphyrinogen III => precorrin 2 => cobyrinate a,c-diamide (module M00925, partly present)]
1. Uroporphyrinogen III => Precorrin 2. Reaction R03194 (ABE82_19410), as in step 1 of module M00924.
2. Precorrin 2 => Precorrin 3A. S-Adenosyl-L-methionine + Precorrin 2 <=> S-Adenosyl-L-homocysteine + Precorrin 3A + H+ (R03948, EC 2.1.1.130). Catalysed by precorrin-2/cobalt-factor-2 C20-methyltransferase: ABE82_23860.
3. Precorrin 3A => Precorrin 3B. Reaction R05217. No gene is listed for this step.
4. Precorrin 3B => Precorrin 4. Reaction R05180. No gene is listed for this step.
5. Precorrin 4 => Precorrin 5. S-Adenosyl-L-methionine + Precorrin 4 <=> S-Adenosyl-L-homocysteine + Precorrin 5 (R05181, EC 2.1.1.133). Catalysed by precorrin-4/cobalt-precorrin-4 C11-methyltransferase: ABE82_23855.
6. Precorrin 5 => Precorrin 6X. Reaction R05219. No gene is listed for this step.
7. Precorrin 6X => Precorrin 6Y. Precorrin 6Y + NADP+ <=> Precorrin 6X + NADPH + H+ (R05150, EC 1.3.1.54). Catalysed by precorrin-6A/cobalt-precorrin-6A reductase: ABE82_23880.
8. Precorrin 6Y => Precorrin 8X. 2 S-Adenosyl-L-methionine + Precorrin 6Y <=> 2 S-Adenosyl-L-homocysteine + Precorrin 8X + CO2 (R05149, EC 2.1.1.132). Catalysed by precorrin-6B C5,15-methyltransferase / cobalt-precorrin-6B C5,C15-methyltransferase: ABE82_23865.
9. Precorrin 8X <=> Hydrogenobyrinate (R05177, EC 5.4.99.61). Catalysed by precorrin-8X/cobalt-precorrin-8 methylmutase: ABE82_23875.
10. Hydrogenobyrinate => Hydrogenobyrinate a,c diamide. Hydrogenobyrinate + 2 L-Glutamine + 2 ATP + 2 H2O <=> Hydrogenobyrinate a,c diamide + 2 Orthophosphate + 2 L-Glutamate + 2 ADP (R05224, EC 6.3.5.9). Catalysed by cobyrinic acid a,c-diamide synthase: ABE82_23845.
11. Hydrogenobyrinate a,c diamide => Cob(II)yrinate a,c diamide. Reaction R05227. No gene is listed for this step.

[Menaquinone biosynthesis, futalosine pathway (module M00930, partly present)]
1. Chorismate => 3-[(1-Carboxyvinyl)oxy]benzoate. Chorismate <=> 3-[(1-Carboxyvinyl)oxy]benzoate + H2O (R10666, EC 4.2.1.151). Catalysed by chorismate dehydratase: ABE82_15035.
2. 3-[(1-Carboxyvinyl)oxy]benzoate => 6-Amino-6-deoxyfutalosine. S-Adenosyl-L-methionine + 3-[(1-Carboxyvinyl)oxy]benzoate + H2O <=> 6-Amino-6-deoxyfutalosine + L-Methionine + HCO3- (R10667, EC 2.5.1.120). Catalysed by aminodeoxyfutalosine synthase: ABE82_20545.
3. 6-Amino-6-deoxyfutalosine => Futalosine. Reaction R10695. No gene is listed for this step.
4. Futalosine => Dehypoxanthine futalosine. Futalosine + H2O <=> Dehypoxanthine futalosine + Hypoxanthine (R08587, EC 3.2.2.26). Catalysed by futalosine hydrolase: ABE82_20475.
5. Dehypoxanthine futalosine => Cyclic dehypoxanthine futalosine. Dehypoxanthine futalosine + S-Adenosyl-L-methionine <=> Cyclic dehypoxanthine futalosine + 5'-Deoxyadenosine + L-Methionine (R08588, EC 1.21.98.1). Catalysed by cyclic dehypoxanthinyl futalosine synthase: ABE82_07715.
6. Cyclic dehypoxanthine futalosine => 1,4-Dihydroxy-6-naphthoate. Cyclic dehypoxanthine futalosine <=> 1,4-Dihydroxy-6-naphthoate + Glycerone (R08589, EC 4.1.99.29). Catalysed by 5,8-dihydroxy-2-naphthoate synthase: ABE82_20480.

[Further reactions]
- Demethylmenaquinol => Menaquinol. Demethylmenaquinol + S-Adenosyl-L-methionine <=> Menaquinol + S-Adenosyl-L-homocysteine (R09736, EC 2.1.1.163). Catalysed by demethylmenaquinone methyltransferase / 2-methoxy-6-polyprenyl-1,4-benzoquinol methylase: ABE82_15050.
- 4-Hydroxybenzoate + all-trans-Polyprenyl diphosphate => 4-Hydroxy-3-polyprenylbenzoate. all-trans-Polyprenyl diphosphate + 4-Hydroxybenzoate <=> 4-Hydroxy-3-polyprenylbenzoate + Diphosphate (R05000, EC 2.5.1.39). Catalysed by 4-hydroxybenzoate polyprenyltransferase: ABE82_15045.
- 4-Hydroxy-3-polyprenylbenzoate => 2-Polyprenylphenol. 2-Polyprenylphenol + CO2 <=> 4-Hydroxy-3-polyprenylbenzoate (R04985, EC 4.1.1.98). Catalysed by flavin prenyltransferase: ABE82_01980, ABE82_15040.
- 2-Methoxy-6-all-trans-polyprenyl-1,4-benzoquinol => 5-Methoxy-2-methyl-3-(all-trans-polyprenyl)benzene-1,4-diol. S-Adenosyl-L-methionine + 2-Methoxy-6-all-trans-polyprenyl-1,4-benzoquinol <=> S-Adenosyl-L-homocysteine + 5-Methoxy-2-methyl-3-(all-trans-polyprenyl)benzene-1,4-diol (R09737, EC 2.1.1.201). Catalysed by demethylmenaquinone methyltransferase / 2-methoxy-6-polyprenyl-1,4-benzoquinol methylase: ABE82_15050.
- L-Formylkynurenine => L-Kynurenine. L-Formylkynurenine + H2O <=> Formate + L-Kynurenine (R01959, EC 3.5.1.9). Catalysed by arylformamidase: ABE82_12470.
- Glycine => Iminoglycine. Glycine + Oxygen <=> Iminoglycine + Hydrogen peroxide (R07463, EC 1.4.3.19). Catalysed by glycine oxidase: ABE82_14055.
- D-Fructose 6-phosphate => D-Mannose 6-phosphate. D-Mannose 6-phosphate <=> D-Fructose 6-phosphate (R00772, EC 5.3.1.8). Catalysed by mannose-6-phosphate isomerase: ABE82_07130.
- 7,8-Dihydroneopterin => 6-(Hydroxymethyl)-7,8-dihydropterin. 7,8-Dihydroneopterin <=> Glycolaldehyde + 6-(Hydroxymethyl)-7,8-dihydropterin (R03504, EC 4.1.2.25). Catalysed by 7,8-dihydroneopterin aldolase/epimerase/oxygenase: ABE82_00355.
- 6-(Hydroxymethyl)-7,8-dihydropterin => Dihydropteroate. 6-(Hydroxymethyl)-7,8-dihydropterin + 4-Aminobenzoate <=> Dihydropteroate + H2O (R03066, EC 2.5.1.15). Catalysed by dihydropteroate synthase: ABE82_00350.
- 6-Hydroxymethyl-7,8-dihydropterin diphosphate => Dihydropteroate. 6-Hydroxymethyl-7,8-dihydropterin diphosphate + 4-Aminobenzoate <=> Diphosphate + Dihydropteroate (R03067, EC 2.5.1.15). Catalysed by dihydropteroate synthase: ABE82_00350.
- Dihydropteroate => Dihydrofolate. ATP + Dihydropteroate + L-Glutamate <=> ADP + Orthophosphate + Dihydrofolate (R02237, EC 6.3.2.12, 6.3.2.17). Catalysed by dihydrofolate synthase / folylpolyglutamate synthase: ABE82_19380.
- D-Glucose 1-phosphate => UDP-glucose. UTP + D-Glucose 1-phosphate <=> Diphosphate + UDP-glucose (R00289, EC 2.7.7.9). Catalysed by UTP--glucose-1-phosphate uridylyltransferase: ABE82_01685, ABE82_05910, ABE82_22860.
- UDP-glucose => UDP-glucuronate. UDP-glucose + H2O + 2 NAD+ <=> UDP-glucuronate + 2 NADH + 2 H+ (R00286, EC 1.1.1.22). Catalysed by UDPglucose 6-dehydrogenase: ABE82_05965, ABE82_06050.
- 2-Oxo-3-hydroxy-4-phosphobutanoate <=> O-Phospho-4-hydroxy-L-threonine. O-Phospho-4-hydroxy-L-threonine + 2-Oxoglutarate <=> 2-Oxo-3-hydroxy-4-phosphobutanoate + L-Glutamate (R05085, EC 2.6.1.52). Catalysed by phosphoserine aminotransferase: ABE82_07785.
- Thiamin monophosphate => Thiamine. Thiamin monophosphate + H2O <=> Thiamine + Orthophosphate (R02135, EC 3.1.3.1). Catalysed by alkaline phosphatase: ABE82_06895, ABE82_14680.
- Thiamine => Thiamin diphosphate. ATP + Thiamine <=> AMP + Thiamin diphosphate (R00619, EC 2.7.6.2). Catalysed by thiamine pyrophosphokinase: ABE82_14025.
- Dethiobiotin => Biotin. Dethiobiotin + Sulfur donor + 2 S-Adenosyl-L-methionine + 2 e- + 2 H+ <=> Biotin + 2 L-Methionine + 2 5'-Deoxyadenosine (R01078, EC 2.8.1.6). Catalysed by biotin synthase: ABE82_13530, ABE82_14675.
- 3-Aminopropanal => beta-Alanine. 3-Aminopropanal + NAD+ + H2O <=> beta-Alanine + NADH + H+ (R00904, EC 1.2.1.3). Catalysed by aldehyde dehydrogenase (NAD+): ABE82_00400.
- Fe-coproporphyrin III => Heme. Fe-coproporphyrin III + 2 S-Adenosyl-L-methionine <=> Heme + 2 CO2 + 2 5'-Deoxyadenosine + 2 L-Methionine (R12002, EC 1.3.98.6). Catalysed by AdoMet-dependent heme synthase: ABE82_18060.
- Dihydrolipoylprotein => Enzyme N6-(dihydrolipoyl)lysine. Dihydrolipoylprotein + Lipoyl-carrier protein E2 <=> Glycine cleavage system H + Enzyme N6-(dihydrolipoyl)lysine (R12432, EC 2.3.1.204). Catalysed by lipoyl-[GcvH]:protein N-lipoyltransferase: ABE82_03690.
- D-Ribose 5-phosphate + D-Glyceraldehyde 3-phosphate + L-Glutamine => Pyridoxal phosphate. D-Ribose 5-phosphate + D-Glyceraldehyde 3-phosphate + L-Glutamine <=> Pyridoxal phosphate + L-Glutamate + 3 H2O + Orthophosphate (R10089, EC 4.3.3.6). Catalysed by pyridoxal 5'-phosphate synthase pdxS subunit: ABE82_00455; pyridoxal 5'-phosphate synthase pdxT subunit: ABE82_00460.
- 7,8-Dihydroneopterin 3'-triphosphate => 7,8-Dihydroneopterin. 7,8-Dihydroneopterin 3'-triphosphate + 3 H2O <=> 7,8-Dihydroneopterin + 3 Orthophosphate (R04620, EC 3.1.3.1). Catalysed by alkaline phosphatase: ABE82_06895, ABE82_14680.
- 4-Amino-4-deoxychorismate => 4-Aminobenzoate. 4-Amino-4-deoxychorismate <=> 4-Aminobenzoate + Pyruvate (R05553, EC 4.1.3.38). Catalysed by 4-amino-4-deoxychorismate lyase: ABE82_00345.
- Phylloquinone => Phylloquinol. Phylloquinone + NADH + H+ <=> Phylloquinol + NAD+ (R03816, EC 1.6.5.2). Catalysed by NAD(P)H dehydrogenase (quinone): ABE82_03455, ABE82_09735, ABE82_18425; NAD(P)H dehydrogenase (quinone): ABE82_21410; NAD(P)H dehydrogenase (quinone): ABE82_25295, ABE82_25330.
- Heme => Heme O. Heme + H2O + trans,trans-Farnesyl diphosphate <=> Heme O + Diphosphate (R07411, EC 2.5.1.141). Catalysed by heme o synthase: ABE82_20655.
- Heme O => Heme A. Heme O + H2O + 2 Acceptor <=> Heme A + 2 Reduced acceptor (R07412, EC 1.17.99.9). Catalysed by heme a synthase: ABE82_20595.
- GTP => 7,8-Dihydroneopterin 3'-triphosphate. GTP + H2O <=> 7,8-Dihydroneopterin 3'-triphosphate + Formate (R00424, EC 3.5.4.16). Catalysed by GTP cyclohydrolase IA: ABE82_03685.
- 7,8-Dihydroneopterin 3'-triphosphate => 6-Pyruvoyltetrahydropterin. 7,8-Dihydroneopterin 3'-triphosphate <=> 6-Pyruvoyltetrahydropterin + Triphosphate (R04286, EC 4.2.3.12). Catalysed by 6-pyruvoyltetrahydropterin/6-carboxytetrahydropterin synthase: ABE82_05615.
- 4-Methyl-5-(2-phosphooxyethyl)thiazole + 4-Amino-5-hydroxymethyl-2-methylpyrimidine diphosphate => Thiamin monophosphate. 4-Amino-5-hydroxymethyl-2-methylpyrimidine diphosphate + 4-Methyl-5-(2-phosphooxyethyl)thiazole <=> Diphosphate + Thiamin monophosphate (R03223, EC 2.5.1.3). Catalysed by thiamine-phosphate pyrophosphorylase: thiE.
- Menaquinone => Menaquinol. Menaquinone + H+ + NADH <=> Menaquinol + NAD+ (R02964, EC 1.6.5.2). Catalysed by NAD(P)H dehydrogenase (quinone): ABE82_03455, ABE82_09735, ABE82_18425; NAD(P)H dehydrogenase (quinone): ABE82_21410; NAD(P)H dehydrogenase (quinone): ABE82_25295, ABE82_25330.
- NAD+ => NADP+. ATP + NAD+ <=> ADP + NADP+ (R00104, EC 2.7.1.23). Catalysed by NAD+ kinase: ppnK (ABE82_20715).
- Tetrahydrofolate <=> THF-L-glutamate. ATP + Tetrahydrofolate + L-Glutamate <=> ADP + Orthophosphate + THF-L-glutamate (R00942, EC 6.3.2.17). Catalysed by dihydrofolate synthase / folylpolyglutamate synthase: ABE82_19380.
- Thiamine => 5-(2-Hydroxyethyl)-4-methylthiazole + 4-Amino-5-hydroxymethyl-2-methylpyrimidine. Thiamine + H2O <=> 4-Amino-5-hydroxymethyl-2-methylpyrimidine + 5-(2-Hydroxyethyl)-4-methylthiazole + H+ (R02133, EC 3.5.99.2). Catalysed by thiaminase (transcriptional activator TenA): ABE82_19690.
- 4-Amino-5-hydroxymethyl-2-methylpyrimidine => 4-Amino-2-methyl-5-(phosphooxymethyl)pyrimidine. ATP + 4-Amino-5-hydroxymethyl-2-methylpyrimidine <=> ADP + 4-Amino-2-methyl-5-(phosphooxymethyl)pyrimidine (R03471, EC 2.7.1.49). Catalysed by hydroxymethylpyrimidine/phosphomethylpyrimidine kinase: ABE82_19700.
- 5-(2-Hydroxyethyl)-4-methylthiazole => 4-Methyl-5-(2-phosphooxyethyl)thiazole. ATP + 5-(2-Hydroxyethyl)-4-methylthiazole <=> ADP + 4-Methyl-5-(2-phosphooxyethyl)thiazole (R04448, EC 2.7.1.50). Catalysed by hydroxyethylthiazole kinase: ABE82_19695.
- Enzyme N6-(dihydrolipoyl)lysine <=> Enzyme N6-(lipoyl)lysine. Enzyme N6-(dihydrolipoyl)lysine + NAD+ <=> Enzyme N6-(lipoyl)lysine + NADH + H+ (R07618, EC 1.8.1.4). Catalysed by dihydrolipoyl dehydrogenase: ABE82_08560, ABE82_13995, ABE82_15400.
- Pyridoxal <=> Pyridoxal phosphate. ATP + Pyridoxal <=> ADP + Pyridoxal phosphate (R00174, EC 2.7.1.35). Catalysed by pyridoxine kinase: ABE82_21665.
- L-Methionine => S-Adenosyl-L-methionine. Orthophosphate + Diphosphate + S-Adenosyl-L-methionine <=> ATP + L-Methionine + H2O (R00177, EC 2.5.1.6). Catalysed by S-adenosylmethionine synthetase: ABE82_23275.
- Nicotinate => Nicotinate D-ribonucleotide. Nicotinate D-ribonucleotide + Diphosphate + ADP + Orthophosphate <=> Nicotinate + 5-Phospho-alpha-D-ribose 1-diphosphate + ATP + H2O + H+ (R01724, EC 6.3.4.21). Catalysed by nicotinate phosphoribosyltransferase: ABE82_10580.
- Cob(I)alamin => Cobamide coenzyme. ATP + Cob(I)alamin <=> Triphosphate + Cobamide coenzyme (R01492, EC 2.5.1.17). Catalysed by cob(I)alamin adenosyltransferase: ABE82_07665.
- Pyridoxine <=> Pyridoxine phosphate. ATP + Pyridoxine <=> ADP + Pyridoxine phosphate (R01909, EC 2.7.1.35). Catalysed by pyridoxine kinase: ABE82_21665.
- L-Cysteine => [Enzyme]-S-sulfanylcysteine. [Enzyme]-cysteine + L-Cysteine <=> [Enzyme]-S-sulfanylcysteine + L-Alanine (R07460, EC 2.8.1.7). Catalysed by cysteine desulfurase: ABE82_11620, ABE82_16850, ABE82_19015.
- Octanoic acid => [Lipoyl-carrier protein E2]-N6-octanoyl-L-lysine. ATP + Octanoic acid + Lipoyl-carrier protein E2 <=> [Lipoyl-carrier protein E2]-N6-octanoyl-L-lysine + AMP + Diphosphate (R12429, EC 6.3.1.20). Catalysed by lipoate---protein ligase: ABE82_06740.
- THF-polyglutamate <=> THF-polyglutamate. ATP + THF-polyglutamate(n) + L-Glutamate <=> ADP + Orthophosphate + THF-polyglutamate(n+1) (R04241, EC 6.3.2.17). Catalysed by dihydrofolate synthase / folylpolyglutamate synthase: ABE82_19380.

[Other genes on the map]
- ABE82_00360: 2-amino-4-hydroxy-6-hydroxymethyldihydropteridine pyrophosphokinase [K00950; EC 2.7.6.3]

[Modules complete in this genome]
- Adenine ribonucleotide biosynthesis, IMP => ADP,ATP (M00049)
- Pyrimidine ribonucleotide biosynthesis, UMP => UDP/UTP,CDP/CTP (M00052)
- C1-unit interconversion, prokaryotes (M00140)
- NAD biosynthesis, aspartate => quinolinate => NAD (M00115)
- Pantothenate biosynthesis, valine/L-aspartate => pantothenate (M00119)
- Coenzyme A biosynthesis, pantothenate => CoA (M00120)
- Heme biosynthesis, plants and bacteria, glutamate => heme (M00121)
- Cobalamin biosynthesis, cobyrinate a,c-diamide => cobalamin (M00122)
- Lipoic acid biosynthesis, plants and bacteria, octanoyl-ACP => dihydrolipoyl-E2/H (M00881)
- Molybdenum cofactor biosynthesis, GTP => molybdenum cofactor (M00880)
- Heme biosynthesis, bacteria, glutamyl-tRNA => coproporphyrin III => heme (M00926)
- Pyridoxal phosphate biosynthesis, R5P + glyceraldehyde-3P + glutamine => pyridoxal-P (M00916)
